Organism: Mus musculus
Category: Metabolic

## Description
A triglyceride (TG, triacylglycerol, TAG, or triacylglyceride) is an ester derived from glycerol and three fatty acids. Triglycerides are the main constituents of body fat in humans and other animals, as well as vegetable fat. They are also present in the blood to enable the bidirectional transference of adipose fat and blood glucose from the liver, and are a major component of human skin oils (Wikipedia). De novo biosynthesis of triglycerides is also known as the phosphatidic acid pathway, and it is mainly associated with the liver and adipose tissue. All membrane-localized enzymes are coloured dark green in the image. First, dihydroxyacetone phosphate (or glycerone phosphate) from glycolysis is used by the cytosolic enzyme glycerol-3-phosphate dehydrogenase [NAD(+)] to synthesize sn-glycerol 3-phosphate. Second, the mitochondrial outer membrane enzyme glycerol-3-phosphate acyltransferase esterifies an acyl-group to the sn-1 position of sn-glycerol 3-phosphate to form 1-acyl-sn-glycerol 3-phosphate (lysophosphatidic acid or LPA). The next three steps are localized to the endoplasmic reticulum membrane. The enzyme 1-acyl-sn-glycerol-3-phosphate acyltransferase converts LPA into phosphatidic acid (1,2-diacyl-sn-glycerol 3-phosphate) by esterifying an acyl-group to the sn-2 position of the glycerol backbone. Next, magnesium-dependent phosphatidate phosphatase catalyzes the conversion of phosphatidic acid into diacylglycerol. Last, the enzyme diacylglycerol O-acyltransferase synthesizes triacylglycerol from diacylglycerol and a fatty acyl-CoA.

## Proteins
Diacylglycerol O-acyltransferase 1 (Dgat1, Q9Z2A7); Glycerol-3-phosphate acyltransferase 1, mitochondrial (Gpam, Q61586); Phosphatidate phosphatase LPIN1 (Lpin1, Q91ZP3); 1-acyl-sn-glycerol-3-phosphate acyltransferase beta (Agpat2, Q8K3K7); Glycerol-3-phosphate dehydrogenase [NAD(+)], cytoplasmic (Gpd1, P13707)

## Metabolites
Coenzyme A; DG(18:1(9Z)/18:2(9Z,12Z)/0:0); Dihydroxyacetone phosphate; Docosadienoyl-CoA; Glycerol 3-phosphate; Hydrogen Ion; LPA(18:1(9Z)/0:0); Linoleoyl-CoA; NAD; NADH; Oleoyl-CoA; PA(18:1(9Z)/18:2(9Z,12Z)); Phosphate; TG(18:1(9Z)/18:2(9Z,12Z)/22:2(13Z,16Z)); Water

## Steps
1. NADH + Dihydroxyacetone phosphate + Hydrogen Ion => NAD + Glycerol 3-phosphate; enzyme: Glycerol-3-phosphate dehydrogenase [NAD(+)], cytoplasmic (Gpd1)
2. Oleoyl-CoA + Glycerol 3-phosphate => Coenzyme A + LPA(18:1(9Z)/0:0); enzyme: Glycerol-3-phosphate acyltransferase 1, mitochondrial (Gpam)
3. Transport: LPA(18:1(9Z)/0:0) [Mitochondrial Outer Membrane] => LPA(18:1(9Z)/0:0) [Endoplasmic Reticulum Membrane]
4. Linoleoyl-CoA + LPA(18:1(9Z)/0:0) => Coenzyme A + PA(18:1(9Z)/18:2(9Z,12Z)); enzyme: 1-acyl-sn-glycerol-3-phosphate acyltransferase beta (Agpat2)
5. Water + PA(18:1(9Z)/18:2(9Z,12Z)) => DG(18:1(9Z)/18:2(9Z,12Z)/0:0) + Phosphate; enzyme: Phosphatidate phosphatase LPIN1 (Lpin1)
6. DG(18:1(9Z)/18:2(9Z,12Z)/0:0) + Docosadienoyl-CoA => Coenzyme A + TG(18:1(9Z)/18:2(9Z,12Z)/22:2(13Z,16Z)); enzyme: Diacylglycerol O-acyltransferase 1 (Dgat1)

## Linked pathways
Glycolysis via Dihydroxyacetone phosphate

Pathway: De Novo Triacylglycerol Biosynthesis TG(18:1(9Z)/18:2(9Z,12Z)/22:2(13Z,16Z)) (SMP0066409, PW067419)